Degradation of aromatic compounds - Piscinibacter gummiphilus
KEGG pathway rgu01220
Organism: Piscinibacter gummiphilus (Prokaryotes > Bacteria > Betaproteobacteria > Piscinibacter)
The steps and any description are KEGG's general ones. This genome's genes are matched to them by orthology.
Class: Pathway map

Microorganisms are known to be capable of degrading diverse chemical substances including man-made chemicals in the environment that are mostly aromatic compounds. This diagram illustrates combination patterns of reaction modules for biodegradation of aromatic compounds, consisting of three main types of ring dihydroxylation modules, followed by meta- or ortho-cleavage modules, together with an optional preprocessing module for converting methyl group to carboxyl group on the aromatic ring.

## Xylene degradation, xylene => methylbenzoate (module M00537, partly present)
1. p-Xylene => 4-Methylbenzyl alcohol. Reaction R05288. No gene is listed for this step.
2. 4-Methylbenzyl alcohol => p-Tolualdehyde. 4-Methylbenzyl alcohol + NAD+ <=> p-Tolualdehyde + NADH + H+ (R05282, EC 1.1.1.90). Catalysed by aryl-alcohol dehydrogenase: A4W93_07155.
3. p-Tolualdehyde => Toluate. p-Tolualdehyde + NADP+ + H2O <=> Toluate + NADPH + H+ (R05289, EC 1.2.1.28). Catalysed by benzaldehyde dehydrogenase (NAD): A4W93_21165.
4. New starting compound: o-Xylene => 2-Methylbenzyl alcohol. Reaction R05442. No gene is listed for this step.
5. 2-Methylbenzyl alcohol => 2-Methylbenzaldehyde. 2-Methylbenzyl alcohol + NAD+ <=> 2-Methylbenzaldehyde + NADH + H+ (R05348, EC 1.1.1.90). Catalysed by aryl-alcohol dehydrogenase: A4W93_07155.
6. 2-Methylbenzaldehyde => o-Toluate. 2-Methylbenzaldehyde + NADP+ + H2O <=> o-Toluate + NADPH + H+ (R05663, EC 1.2.1.28). Catalysed by benzaldehyde dehydrogenase (NAD): A4W93_21165.
7. New starting compound: m-Xylene => 3-Methylbenzyl alcohol. Reaction R05443. No gene is listed for this step.
8. 3-Methylbenzyl alcohol => 3-Methylbenzaldehyde. 3-Methylbenzyl alcohol + NAD+ <=> 3-Methylbenzaldehyde + NADH + H+ (R05347, EC 1.1.1.90). Catalysed by aryl-alcohol dehydrogenase: A4W93_07155.
9. 3-Methylbenzaldehyde => m-Methylbenzoate. 3-Methylbenzaldehyde + NADP+ + H2O <=> m-Methylbenzoate + NADPH + H+ (R05664, EC 1.2.1.28). Catalysed by benzaldehyde dehydrogenase (NAD): A4W93_21165.

## Toluene degradation, toluene => benzoate (module M00538, partly present)
1. Toluene => Benzyl alcohol. Reaction R02550. No gene is listed for this step.
2. Benzyl alcohol => Benzaldehyde. Benzyl alcohol + NAD+ <=> Benzaldehyde + NADH + H+ (R01763, EC 1.1.1.90). Catalysed by aryl-alcohol dehydrogenase: A4W93_07155.
3. Benzaldehyde => Benzoate. Benzaldehyde + NAD+ + H2O <=> Benzoate + NADH + H+ (R01419, EC 1.2.1.28). Catalysed by benzaldehyde dehydrogenase (NAD): A4W93_21165.

## Further reactions
* 2-Hydroxymuconate <=> gamma-Oxalocrotonate (R03966, EC 5.3.2.6). Catalysed by 4-oxalocrotonate tautomerase: A4W93_20010, A4W93_23940, A4W93_28130.
* 2-Hydroxy-2,4-pentadienoate => 4-Hydroxy-2-oxopentanoate. 2-Hydroxy-2,4-pentadienoate + H2O <=> 4-Hydroxy-2-oxopentanoate (R02601, EC 4.2.1.80). Catalysed by 2-keto-4-pentenoate hydratase: A4W93_06690.
* 4-Hydroxy-2-oxopentanoate => Pyruvate + Acetaldehyde. Acetaldehyde + Pyruvate <=> 4-Hydroxy-2-oxopentanoate (R00750, EC 4.1.3.39). Catalysed by 4-hydroxy 2-oxovalerate aldolase: A4W93_06710.
* Acetaldehyde => Acetyl-CoA. Acetaldehyde + CoA + NAD+ <=> Acetyl-CoA + NADH + H+ (R00228, EC 1.2.1.10). Catalysed by acetaldehyde dehydrogenase: A4W93_06705.
* 2-Hydroxy-5-methyl-cis,cis-muconate <=> 2-Oxo-5-methyl-cis-muconate (R05389, EC 5.3.2.6). Catalysed by 4-oxalocrotonate tautomerase: A4W93_20010, A4W93_23940, A4W93_28130.
* trans-Cinnamate => cis-3-(3-Carboxyethenyl)-3,5-cyclohexadiene-1,2-diol. trans-Cinnamate + Oxygen + NADH + H+ <=> cis-3-(3-Carboxyethenyl)-3,5-cyclohexadiene-1,2-diol + NAD+ (R06783, EC 1.14.12.19). Catalysed by 3-phenylpropionate/trans-cinnamate dioxygenase ferredoxin reductase component: A4W93_01655.
* 5-Carboxymethyl-2-hydroxymuconate <=> 5-Carboxy-2-oxohept-3-enedioate (R04379, EC 5.3.3.10). Catalysed by 5-carboxymethyl-2-hydroxymuconate isomerase: A4W93_08725.
* 2-Oxo-2,3-dihydrofuran-5-acetate => 3-Oxoadipate. 2-Oxo-2,3-dihydrofuran-5-acetate + H2O <=> 3-Oxoadipate (R02991, EC 3.1.1.24). Catalysed by 3-oxoadipate enol-lactonase: A4W93_05460.
* 3,4-Dihydroxybenzoate => 3-Carboxy-cis,cis-muconate. 3,4-Dihydroxybenzoate + Oxygen <=> 3-Carboxy-cis,cis-muconate (R01631, EC 1.13.11.3). Catalysed by protocatechuate 3,4-dioxygenase, alpha subunit: A4W93_05450; protocatechuate 3,4-dioxygenase, beta subunit: A4W93_05445.
* 3-Carboxy-cis,cis-muconate => 2-Carboxy-2,5-dihydro-5-oxofuran-2-acetate. 2-Carboxy-2,5-dihydro-5-oxofuran-2-acetate <=> 3-Carboxy-cis,cis-muconate (R03307, EC 5.5.1.2). Catalysed by 3-carboxy-cis,cis-muconate cycloisomerase: A4W93_05455.
* 2-Carboxy-2,5-dihydro-5-oxofuran-2-acetate => 2-Oxo-2,3-dihydrofuran-5-acetate. 2-Carboxy-2,5-dihydro-5-oxofuran-2-acetate <=> 2-Oxo-2,3-dihydrofuran-5-acetate + CO2 (R03470, EC 4.1.1.44). Catalysed by 4-carboxymuconolactone decarboxylase: A4W93_25145, A4W93_28505.
* 4-Hydroxybenzoate => 3,4-Dihydroxybenzoate. 4-Hydroxybenzoate + Oxygen + NADPH + H+ <=> 3,4-Dihydroxybenzoate + NADP+ + H2O (R01298, EC 1.14.13.2). Catalysed by p-hydroxybenzoate 3-monooxygenase: A4W93_05435.
* 3-Hydroxybenzaldehyde => 3-Hydroxybenzoate. 3-Hydroxybenzaldehyde + NAD+ + H2O <=> 3-Hydroxybenzoate + NADH + H+ (R07667, EC 1.2.1.28). Catalysed by benzaldehyde dehydrogenase (NAD): A4W93_21165.
* Phenol => 4-Hydroxybenzoate. 4-Hydroxybenzoate <=> Phenol + CO2 (R01238, EC 4.1.1.61). Catalysed by flavin prenyltransferase: A4W93_24415.
* epsilon-Caprolactone => 6-Hydroxyhexanoic acid. epsilon-Caprolactone + H2O <=> 6-Hydroxyhexanoic acid (R03751, EC 3.1.1.17). Catalysed by gluconolactonase: A4W93_05235.
* Ethylbenzene => cis-1,2-Dihydro-3-ethylcatechol. Ethylbenzene + Oxygen + NADH + H+ <=> cis-1,2-Dihydro-3-ethylcatechol + NAD+ (R05440, EC 1.14.12.-). Catalysed by ethylbenzene dioxygenase subunit alpha: A4W93_06670; ethylbenzene dioxygenase subunit beta: A4W93_06675; ethylbenzene dioxygenase ferredoxin component: A4W93_06665.
* Phenylpropanoate => cis-3-(Carboxy-ethyl)-3,5-cyclo-hexadiene-1,2-diol. Phenylpropanoate + Oxygen + NADH + H+ <=> cis-3-(Carboxy-ethyl)-3,5-cyclo-hexadiene-1,2-diol + NAD+ (R06782, EC 1.14.12.19). Catalysed by 3-phenylpropionate/trans-cinnamate dioxygenase ferredoxin reductase component: A4W93_01655.
* 1-Hydroxymethylnaphthalene => 1-Naphthaldehyde. 1-Hydroxymethylnaphthalene + NAD+ <=> 1-Naphthaldehyde + NADH + H+ (R06917, EC 1.1.1.1). Catalysed by S-(hydroxymethyl)glutathione dehydrogenase / alcohol dehydrogenase: A4W93_19100; alcohol dehydrogenase: A4W93_07730.
* (2-Naphthyl)methanol => 2-Naphthaldehyde. (2-Naphthyl)methanol + NAD+ <=> 2-Naphthaldehyde + NADH + H+ (R06927, EC 1.1.1.1). Catalysed by S-(hydroxymethyl)glutathione dehydrogenase / alcohol dehydrogenase: A4W93_19100; alcohol dehydrogenase: A4W93_07730.
